# Benzoate degradation - Helicobacter pylori UM037
KEGG pathway hpyi00362
Organism: Helicobacter pylori UM037 (Prokaryotes > Bacteria > Campylobacterota > Helicobacter)
The steps and any description are KEGG's general ones. This genome's genes are matched to them by orthology.
Class: Metabolism > Xenobiotics biodegradation and metabolism

Reactions
- 2-Hydroxymuconate <=> gamma-Oxalocrotonate (R03966, EC 5.3.2.6). Catalysed by 4-oxalocrotonate tautomerase: K750_04325.
- Acetoacetyl-CoA => Acetyl-CoA. 2 Acetyl-CoA <=> CoA + Acetoacetyl-CoA (R00238, EC 2.3.1.9). Catalysed by acetyl-CoA C-acetyltransferase: K750_05730.
